SRR9220528.asm1 (Gibbons-Lab/2021_microbiome_course_data): Vitamins and Cofactor Biosynthesis
Organism: an organism or community that the file does not name
6 reactions and 2 genes.
The model file names no subsystems; reactions are grouped by the subsystem or pathway that their identifiers have in BiGG, VMH, KEGG or MetaCyc, so a group may be only a fragment of its pathway.

- Adenosyl-cobyric acid + 1-Aminopropan-2-ol + ATP → Adenosyl cobinamide + ADP + H+ + Phosphate in the cytosol. Adenosylcobinamide-phosphate synthase (EC 6.3.1.10), no gene assigned.
- 4-Amino-5-hydroxymethyl-2-methylpyrimidine + CTP → 4-Amino-2-methyl-5-phosphomethylpyrimidine + CDP + H+ in the cytosol. Hydroxymethylpyrimidine kinase (CTP), encoded by k141_43_8.
- 4-Amino-5-hydroxymethyl-2-methylpyrimidine + UTP → 4-Amino-2-methyl-5-phosphomethylpyrimidine + H+ + UDP in the cytosol. Hydroxymethylpyrimidine kinase (UTP), encoded by k141_43_8.
- 4-Amino-5-hydroxymethyl-2-methylpyrimidine + GTP → 4-Amino-2-methyl-5-phosphomethylpyrimidine + GDP + H+ in the cytosol. Hydroxymethylpyrimidine kinase (GTP), encoded by k141_43_8.
- D-4'-Phosphopantothenate + CTP + L-Cysteine → N-((R)-4-Phosphopantothenoyl)-L-cysteine + CDP + H+ + Phosphate in the cytosol. Phosphopantothenate-cysteine ligase (EC 6.3.2.5), encoded by k141_32_18.
- FADH2 + H+ + 5,10-Methylenetetrahydrofolate → 5-Methyltetrahydrofolate + FAD in the cytosol. 5,10-methylenetetrahydrofolate reductase (FADH2) (EC 1.7.99.5), no gene assigned.

Genes: k141_43_8, k141_32_18